Results_151012_ethanol_0.25_iMM904_NADcorrected_1127_FTHFLm_YPEtoh (tlawrence3/Tasmanian-Devil): genome-scale metabolic model of Saccharomyces cerevisiae S288C
File Results_151012_ethanol_0.25_iMM904_NADcorrected_1127_FTHFLm_YPEtoh.mat in the GitHub repository tlawrence3/Tasmanian-Devil.
iMM904_NADcorrected_1127_FTHFLm_YPEtoh

The model has 393 reactions, 492 metabolites and 183 genes. Metabolites by compartment: cytosol 248, mitochondrion 115, extracellular space 85, peroxisome 18, endoplasmic reticulum 13, vacuole 8, nucleus 5.
The model file names no subsystems; reactions are grouped by the subsystem or pathway that their identifiers have in BiGG, VMH, KEGG or MetaCyc, so a group may be only a fragment of its pathway.

Subsystems (reactions, genes):
- Transport, extracellular: 77, 24
- Transport, Mitochondrial: 74, 12
- Nucleotide Salvage Pathway: 32, 8
- Exchange and demand reactions: 20, 0
- Transport, Peroxisomal: 15, 0
- Cofactor and Prosthetic Group Biosynthesis: 11, 0
- Transport, Endoplasmic Reticular: 10, 0
- Citric Acid Cycle: 10, 15
- Transport: 10, 9
- Tyrosine, Tryptophan, and Phenylalanine Metabolism: 10, 9
- Arginine and proline metabolism: 9, 3
- Oxidative Phosphorylation: 9, 55
- Threonine and Lysine Metabolism: 8, 6
- Pentose phosphate pathway: 8, 9
- Alternate Carbon Metabolism: 7, 11
- Pyruvate metabolism: 7, 11
- Reactions with no subsystem: 7, 7
- Transport, Vacuolar: 7, 0
- Ubiquinone Biosynthesis: 5, 0
- Thiamine metabolism: 5, 0
- Transport, Nuclear: 5, 0
- Phospholipid Biosynthesis: 5, 2
- Urea cycle/amino group metabolism: 3, 2
- Quinone Biosynthesis: 2, 0
- Heme Biosynthesis: 2, 0
- Purine metabolism: 2, 2
- Alanine and Aspartate Metabolism: 2, 2
- Butanoate metabolism: 2, 1
- Glycolysis / Gluconeogenesis: 2, 2
- Glutamate metabolism: 2, 0
- Anaplerotic Reactions: 2, 2
- Propanoate metabolism: 1, 0
- Transport of unknown mechanism: 1, 0
- Other Amino Acid Metabolism: 1, 0
- Lysine metabolism: 1, 0
- Glycine and Serine Metabolism: 1, 1
- Biomass and maintenance functions: 1, 0
- Sterol Metabolism: 1, 0
- Pyrimidine metabolism: 1, 1
- Fatty acid biosynthesis: 1, 0
- Folate Metabolism: 1, 0
- Glycerophospholipid metabolism: 1, 1
- Glycerolipid metabolism: 1, 1
- Proline Metabolism: 1, 0
- Galactose metabolism: 1, 2
- Terpenoid backbone biosynthesis: 1, 0
- --: 1, 0
- Methylglyoxal Metabolism: 1, 0
- NAD Biosynthesis: 1, 0
- TCA cycle: 1, 2
- D-Alanine metabolism: 1, 0
- Tryptophan metabolism: 1, 0
- Methionine and cysteine metabolism: 1, 0
- Methionine Metabolism: 1, 0